Pathway: Fructose and mannose metabolism - Campylobacter lari CCUG 22395
KEGG pathway clq00051
Organism: Campylobacter lari CCUG 22395 (Prokaryotes > Bacteria > Campylobacterota > Campylobacter)
Projected from a reference pathway through KEGG orthologs, so not all of it need apply to this organism.
Class: Metabolism > Carbohydrate metabolism

## Reactions
- D-Mannose 6-phosphate <=> D-Mannose 1-phosphate (R01818, EC 5.4.2.8). Catalysed by phosphomannomutase / phosphoglucomutase: UPTC4110_0263.
- D-Fructose 1,6-bisphosphate => D-Fructose 6-phosphate. D-Fructose 1,6-bisphosphate + H2O <=> D-Fructose 6-phosphate + Orthophosphate (R00762, EC 3.1.3.11). Catalysed by fructose-1,6-bisphosphatase I: fbp (UPTC4110_0740).
- D-Fructose 1,6-bisphosphate <=> D-Glyceraldehyde 3-phosphate. D-Fructose 1,6-bisphosphate <=> Glycerone phosphate + D-Glyceraldehyde 3-phosphate (R01068, EC 4.1.2.13). Catalysed by fructose-bisphosphate aldolase, class II: fbaA (UPTC4110_0888).
- D-Glyceraldehyde 3-phosphate <=> Glycerone phosphate (R01015, EC 5.3.1.1). Catalysed by triosephosphate isomerase (TIM): tpiA (UPTC4110_0411).
- D-Fructose 1-phosphate <=> Glycerone phosphate + D-Glyceraldehyde (R02568, EC 4.1.2.13). Catalysed by fructose-bisphosphate aldolase, class II: fbaA.
- L-Fuculose 1-phosphate => (S)-Lactaldehyde + Glycerone phosphate. L-Fuculose 1-phosphate <=> Glycerone phosphate + (S)-Lactaldehyde (R02262, EC 4.1.2.17). Catalysed by L-fuculose-phosphate aldolase: UPTC4110_1163.
- D-Allose 6-phosphate <=> D-Allulose 6-phosphate (R09030, EC 5.3.1.6). Catalysed by ribose 5-phosphate isomerase B: rpiB (UPTC4110_0697).
